One subsystem of 1196179.3 (emmamglass/PATHGENN), a genome-scale metabolic model of Listeria monocytogenes serotype 1/2a str. 99-6370: 19 reactions and 48 genes.
The model file names no subsystems; reactions are grouped by the subsystem or pathway that their identifiers have in BiGG, VMH, KEGG or MetaCyc, so a group may be only a fragment of its pathway.
Identifiers like sera:Ser39006_001455 are KEGG genes, often of other species, which seem to stand in for this genome's matching genes.

reaction | equation | compartment | EC | gene rule | PMID
Ribokinase | D-Ribose + ATP ⇌ ribose-5-phosphate + ADP + H+ | cytosol | 2.7.1.15 | sera:Ser39006_001455 or mbj:KQ51_01759 or pmai:CF386_10705 or pvl:AOB99_08105 | -
5-phosphoribose isomerase | ribose-5-phosphate ⇌ D-Ribulose5-phosphate | cytosol | 5.3.1.6 | lmn:LM5578_0816 or twi:Thewi_0157 or lmn:LM5578_0521 or lmn:LM5578_1057 or lmo:lmo0345 or lmom:IJ09_11365 or lmo:lmo2662 | -
Erythrose-4-Phosphate Epimerase | D-Ribulose5-phosphate ⇌ D-Xylulose5-phosphate | cytosol | 5.1.3.1 | lmn:LM5578_0522 or lmn:LM5578_2020 or lmn:LM5578_0201 or lmo:lmo2661 or lmn:LM5578_0528 or lmo:lmo0735 or cml:BN424_1535 | -
Transketolase | alpha-D-Ribose 5-phosphate + D-Xylulose5-phosphate ⇌ Glyceraldehyde3-phosphate + Sedoheptulose7-phosphate | cytosol | 2.2.1.1 | apv:Apar_0129 or lmn:LM5578_0377 or lmo:lmo2660 or lmn:LM5578_1443 or lmn:LM5578_1114 or lmo:lmo1033 | -
Transaldolase | Sedoheptulose7-phosphate + Glyceraldehyde3-phosphate ⇌ D-fructose-6-phosphate + D-Erythrose4-phosphate | cytosol | 2.2.1.2 | carn:FPV25_01390 or lmo:lmo2743 or aoe:Clos_2596 or lmo:lmo0343 | -
D-Fructose 6-phosphate:D-glyceraldehyde-3-phosphate glycolaldehyde transferase | D-Xylulose5-phosphate + D-Erythrose4-phosphate ⇌ Glyceraldehyde3-phosphate + 6-O-phosphonato-beta-D-fructofuranose | cytosol | 2.2.1.1 | apv:Apar_0129 or lmn:LM5578_0377 or lmo:lmo2660 or lmn:LM5578_1443 or lmn:LM5578_1114 or lmo:lmo1033 | -
2-Dehydro-3-Deoxy-D-Gluconate-6-Phosphate D-Glyceraldehyde-3-Phosphate-Lyase | 2-Keto-3-deoxy-6-phosphogluconate ⇌ Pyruvate + Glyceraldehyde3-phosphate | cytosol | 4.1.2.-, 4.1.2.14 | lmr:LMR479A_2079 or lsg:lse_2550 | -
2-Deoxy-D-Ribose-5-Phosphate Acetaldehyde-Lyase (D-Glyceraldehyde-3-Phosphate-Forming) | deoxyribose-5-phosphate ⇌ Acetaldehyde + Glyceraldehyde3-phosphate | cytosol | 4.1.2.4 | lmn:LM5578_2197 | -
D-Arabino-Hex-3-Ulose-6-Phosphate Isomerase | D-arabino-6-Phospho-hex-3-ulose ⇌ 6-O-phosphonato-beta-D-fructofuranose | cytosol | 5.3.1.27 | ciu:G4D55_20120 or jeo:JMA_08730 | -
Phosphogluconate Dehydrogenase (Decarboxylating) | NADP + 6-Phospho-D-gluconate ⇌ NADPH + CO2 + D-Ribulose5-phosphate | cytosol | 1.1.1.351, 1.1.1.44 | lmo:lmo1376 or snu:SPNA45_01674 or mkr:MKOR_00050 | -
5-phosphoribose pyrophosphorylase | ATP + ribose-5-phosphate ⇌ AMP + H+ + PRPP | cytosol | 2.7.6.1 | lmo:lmo0199 or lmo:lmo0509 | -
Gluconokinase | GLCN + ATP ⇌ 6-Phospho-D-gluconate + ADP + H+ | cytosol | 2.7.1.12 | lmo:lmo2712 | -
6-Phosphogluconolactonase | H2O + 6-phospho-D-glucono-1-5-lactone ⇌ H+ + 6-Phospho-D-gluconate | cytosol | 3.1.1.31 | lmn:LM5578_0586 | -
ATP:2-dehydro-3-deoxy-D-gluconate 6-phosphotransferase | 2-keto-3-deoxygluconate + ATP ⇌ 2-Dehydro-3-deoxy-D-galactonate 6-phosphate + ADP + H+ | cytosol | 2.7.1.45 | sulz:C1J03_17390 | -
ATP:(R)-glycerate 2-phosphotransferase | ATP + Glycerate ⇌ ADP + H+ + 2-Phospho-D-glycerate | cytosol | 2.7.1.-, 2.7.1.165, 2.7.1.31 | lmn:LM5578_0025 or caer:CSV91_07250 or lmn:LM5578_0123 | -
6-phosphoglucose dehydrogenase | NADP + beta-D-Glucose 6-phosphate ⇌ 6-phospho-D-glucono-1-5-lactone + NADPH + H+ | cytosol | 1.1.1.49 | lmn:LM5578_2179 | -
Phosphoglucomutase | Ribose 1-phosphate ⇌ alpha-D-Ribose 5-phosphate | cytosol | 5.4.2.2, 5.4.2.7 | salx:SALLE_v1c03860 or lmn:LM5578_2670 or lmo:lmo1954 | -
2-Deoxy-D-ribose 1-phosphate 1,5-phosphomutase | deoxyribose-1-phosphate ⇌ deoxyribose-5-phosphate | cytosol | 5.4.2.7 | lmo:lmo1954 | -
Deoxyribokinase | deoxyribose-5-phosphate + ADP + H+ ⇌ Thyminose + ATP | cytosol | 2.7.1.15 | sera:Ser39006_001455 or mbj:KQ51_01759 or pmai:CF386_10705 or pvl:AOB99_08105 | -

Genes: sera:Ser39006_001455, mbj:KQ51_01759, pmai:CF386_10705, pvl:AOB99_08105, carn:FPV25_01390, lmo:lmo2743, aoe:Clos_2596, lmo:lmo0343, lmn:LM5578_0522, lmn:LM5578_2020, lmn:LM5578_0201, lmo:lmo2661, lmn:LM5578_0528, lmo:lmo0735, cml:BN424_1535, lmn:LM5578_0816, twi:Thewi_0157, lmn:LM5578_0521, lmn:LM5578_1057, lmo:lmo0345, lmom:IJ09_11365, lmo:lmo2662, apv:Apar_0129, lmn:LM5578_0377, lmo:lmo2660, lmn:LM5578_1443, lmn:LM5578_1114, lmo:lmo1033, lmo:lmo2712, sulz:C1J03_17390, lmn:LM5578_0025, caer:CSV91_07250, lmn:LM5578_0123, lmn:LM5578_2179, ciu:G4D55_20120, jeo:JMA_08730, lmo:lmo0199, lmo:lmo0509, salx:SALLE_v1c03860, lmn:LM5578_2670, lmo:lmo1954, lmr:LMR479A_2079, lsg:lse_2550, lmo:lmo1376, snu:SPNA45_01674, mkr:MKOR_00050, lmn:LM5578_2197, lmn:LM5578_0586

Subsystem: Pentose phosphate pathway